Oxidative Phosphorylation in an organism or community that the file does not name
Subsystem of B_bin.33 (SizheQiu/OralMicroIX), a genome-scale metabolic model of an organism or community that the file does not name. It holds 5 reactions and 2 genes.
The model file names no subsystems; reactions are grouped by the subsystem or pathway that their identifiers have in BiGG, VMH, KEGG or MetaCyc, so a group may be only a fragment of its pathway.

1. ATP synthase (four protons for one ATP) (periplasm) (ATPS4rpp), EC 3.6.3.14
   ADP [cytosol] + 4 H+ [periplasm] + Phosphate [cytosol] <=> ATP [cytosol] + H2O [cytosol] + 3 H+ [cytosol]

2. Calcium transport via ABC system (CA2abc), EC 3.6.3.8
   ATP [cytosol] + Calcium [extracellular space] + H2O [cytosol] => ADP [cytosol] + Calcium [cytosol] + H+ [cytosol] + Phosphate [cytosol]

3. Cytochrome oxidase bd (menaquinol-8: 2 protons) (periplasm) (CYTBD2pp)
   2 H+ [cytosol] + Menaquinol 8 [cytosol] + 0.5 O2 [cytosol] => H2O [cytosol] + 2 H+ [periplasm] + Menaquinone 8 [cytosol]

4. Tetrathionate Dehydrogenase menaquinone 8  periplasm (TETDHpp1)
   Menaquinol 8 [cytosol] + Tetrathionate [periplasm] => 2 H+ [periplasm] + Menaquinone 8 [cytosol] + 2 Thiosulfate [periplasm]

5. Thioredoxin reductase (NADPH) (TRDR), EC 1.6.4.5, 1.8.1.9
   H+ + NADPH + Oxidized thioredoxin => NADP+ + Reduced thioredoxin  (cytosol)
   Genes: k141_963272_length_10441_cov_29_6340_10 or k141_963272_length_10441_cov_29_6340_11